dTMP de novo biosynthesis (mitochondrial) in an organism or community that the file does not name
Subsystem of Clostridium_sp_M62 (aitorres2/Analysis-of-Metabolic-Interactions-in-a-Synthetic-Consortium-Including-Butyrogenic-Gut-Microbes), a genome-scale metabolic model of an organism or community that the file does not name. It holds 6 reactions and 3 genes.

- NAD + Tetrahydrofolate ⇌ H+ + NADH + Dihydrofolate in the cytosol. 5,6,7,8-Tetrahydrofolate:NAD+ oxidoreductase (EC 1.5.1.3, 1.5.1.4), encoded by contig_12_3939_3460 and (contig_21_83461_81998 or contig_29_20217_18025). KEGG R00936; MetaNetX MNXR97402.
- NADP + Tetrahydrofolate ⇌ H+ + NADPH + Dihydrofolate in the cytosol. 5,6,7,8-Tetrahydrofolate:NADP+ oxidoreductase (EC 1.5.1.3, 1.5.1.4), encoded by contig_12_3939_3460 and (contig_21_83461_81998 or contig_29_20217_18025). KEGG R00939; MetaNetX MNXR97401.
- NAD + Dihydrofolate ⇌ H+ + NADH + Folate in the cytosol. Dihydrofolate:NAD+ oxidoreductase (EC 1.5.1.3, 1.5.1.4), encoded by contig_12_3939_3460 and (contig_21_83461_81998 or contig_29_20217_18025). KEGG R02235; MetaNetX MNXR97399.
- H+ + NADPH + Folate → NADP + Dihydrofolate in the cytosol. Dihydrofolate:NADP+ oxidoreductase (EC 1.5.1.3, 1.5.1.4), encoded by contig_12_3939_3460 and (contig_21_83461_81998 or contig_29_20217_18025). KEGG R02236; MetaNetX MNXR97400.
- 2 H+ + 2 NADPH + Folate → 2 NADP + Tetrahydrofolate in the cytosol. 5,6,7,8-tetrahydrofolate:NADP+ oxidoreductase (EC 1.5.1.3, 1.5.1.4), encoded by contig_12_3939_3460 and (contig_21_83461_81998 or contig_29_20217_18025). KEGG R00940; MetaNetX MNXR104810.
- 2 H+ + 2 NADH + Folate → 2 NAD + Tetrahydrofolate in the cytosol. 5,6,7,8-Tetrahydrofolate:NAD+ oxidoreductase (EC 1.5.1.3, 1.5.1.4), encoded by contig_12_3939_3460 and (contig_21_83461_81998 or contig_29_20217_18025). KEGG R00937; MetaNetX MNXR104809.

Genes: contig_12_3939_3460, contig_21_83461_81998, contig_29_20217_18025